One subsystem of Lactobacillus plantarum strain Lp1612 (Tjmoutinho/Lactobacillus), a genome-scale metabolic model of Lactiplantibacillus plantarum: 7 reactions and 4 genes.
The model file names no subsystems; reactions are grouped by the subsystem or pathway that their identifiers have in BiGG, VMH, KEGG or MetaCyc, so a group may be only a fragment of its pathway.

1. N6-Acetyl-LL-2,6-diaminoheptanedioate amidohydrolase, EC 3.5.1.47
   H2O + N-acetyl-LL-2,6-diaminopimelate <=> Acetate + LL-2,6-Diaminopimelate  (cytosol)
   Genes: 1590_._181_._peg_._821

2. LL-2,6-Diaminoheptanedioate 2-epimerase, EC 5.1.1.7
   LL-2,6-Diaminopimelate <=> meso-2,6-Diaminopimelate  (cytosol)
   Genes: 1590_._181_._peg_._2406

3. meso-2,6-diaminoheptanedioate carboxy-lyase (L-lysine-forming), EC 4.1.1.20
   H+ + meso-2,6-Diaminopimelate <=> CO2 + L-Lysine  (cytosol)
   Genes: 1590_._181_._peg_._1464

4. UDP-N-acetylmuramoyl-L-alanyl-D-glutamate:(L)-meso-2,6-diaminoheptanedioate gamma-ligase (ADP-forming), EC 6.3.2.13
   ATP + meso-2,6-Diaminopimelate + UDP-N-acetylmuramoyl-L-alanyl-D-glutamate => ADP + Phosphate + H+ + UDP-N-acetylmuramoyl-L-alanyl-D-gamma-glutamyl-meso-2-6-diaminopimelate  (cytosol)

5. UDP-N-acetylmuramoyl-L-alanyl-D-glutamyl-meso-2,6-diaminoheptanedioate:D-alanyl-D-alanine ligase(ADP-forming), EC 6.3.2.10, 6.3.2.15
   ATP + Ala-Ala + UDP-N-acetylmuramoyl-L-alanyl-D-gamma-glutamyl-meso-2-6-diaminopimelate => ADP + Phosphate + H+ + UDP-N-acetylmuramoyl-L-alanyl-D-glutamyl-6-carboxy-L-lysyl-D-alanyl- D-alanine  (cytosol)

6. rxn03012, EC 3.5.99.-
   L-2-Amino-6-oxopimelate => H2O + H+ + tetrahydrodipicolinate  (cytosol)

7. Acetyl-CoA:L-2,3,4,5-tetrahydrodipicolinate N2-acetyltransferase, EC 2.3.1.89
   H2O + Acetyl-CoA + tetrahydrodipicolinate <=> CoA + L-2-Acetamido-6-oxopimelate  (cytosol)
   Genes: 1590_._181_._peg_._820

Genes: 1590_._181_._peg_._820, 1590_._181_._peg_._2406, 1590_._181_._peg_._821, 1590_._181_._peg_._1464

Subsystem: Lysine biosynthesis